# Teichoic acid biosynthesis - Halorubrum sp. CBA1229
KEGG pathway halq00552
Organism: Halorubrum sp. CBA1229 (Prokaryotes > Archaea > Methanobacteriota > Halorubrum)
Projected from a reference pathway through KEGG orthologs, so not all of it need apply to this organism.
Class: Metabolism > Glycan biosynthesis and metabolism

Reactions:
* di-trans,poly-cis-Undecaprenyl diphosphate => di-trans,poly-cis-Undecaprenyl phosphate. di-trans,poly-cis-Undecaprenyl diphosphate + H2O <=> di-trans,poly-cis-Undecaprenyl phosphate + Orthophosphate (R05627, EC 3.6.1.27). Catalysed by undecaprenyl-diphosphatase: Hrr1229_001235.
